Saccharomyces cerevisiae--839.6428285154577-971.6627611556756 (SandraCastilloPriego/CarveFungi): Porphyrin and chlorophyll metabolism
Organism: Saccharomyces cerevisiae
12 reactions and 9 genes.
The model file names no subsystems; reactions are grouped by the subsystem or pathway that their identifiers have in BiGG, VMH, KEGG or MetaCyc, so a group may be only a fragment of its pathway.

reaction | equation | compartment | EC | gene rule | PMID
protoporphyrinogen-IX:oxygen oxidoreductase (1.3.3.4) | 3 dioxygen + protoporphyrinogen(2-) -> 3 hydrogen peroxide + protoporphyrin(2-) | mitochondrion | 1.3.3.4 | NP_010930.1 | -
protoheme ferro-lyase (protoporphyrin-forming) (4.99.1.1) | iron(2+) + protoporphyrin(2-) -> 2 H+ + ferroheme b | mitochondrion | 4.99.1.1 | NP_014819.3 | -
Cytochrome c apocytochrome-c-lyase (4.4.1.17) | ferroheme b <-> ferrocytochrome c | mitochondrion | 4.4.1.17 | - | -
5-aminolevulinate hydro-lyase (adding 5-aminolevulinate and cyclizing porphobilinogen-forming) (4.2.1.24 | 2 5-amino-4-oxopentanoate + H+ -> 2 H2O + porphobilinogen(1-) | cytosol | 4.2.1.24 | NP_011475.1 | -
porphobilinogen:(4-[2-carboxyethyl]-3-[carboxymethyl]pyrrol-2-yl)methyltransferase (hydrolysing) (2.5.1.61) | H2O + 4 porphobilinogen(1-) -> hydroxymethylbilane + 4 ammonium | cytosol | 2.5.1.61 | NP_010076.1 | -
Hydroxymethylbilane hydro-lyase(cyclizing) (4.2.1.75) | hydroxymethylbilane -> H2O + uroporphyrinogen III(8-) | cytosol | 4.2.1.75 | NP_014921.1 | -
S-adenosyl-L-methionine:uroporphyrin-III C-methyltransferase (2.1.1.107) | 2 S-adenosyl-L-methionine zwitterion + uroporphyrinogen III(8-) -> 2 S-adenosyl-L-homocysteine zwitterion + dihydrosirohydrochlorin + 4 H+ | cytosol | 2.1.1.107 | - | -
S-Adenosyl-L-methionine:uroporphyrin-III C-methyltransferase (1.3.1.76) | dihydrosirohydrochlorin + NAD(1-) -> H+ + NADH(2-) + sirohydrochlorin(8-) | cytosol | 1.3.1.76 | NP_009772.1 | -
S-Adenosyl-L-methionine:uroporphyrin-III C-methyltransferase (4.99.1.4) | iron(2+) + sirohydrochlorin(8-) -> 2 H+ + siroheme(8-) | cytosol | 4.99.1.4 | NP_009772.1 | -
Uroporphyrinogen-III carboxy-lyase (4.1.1.37) | 4 H+ + uroporphyrinogen III(8-) -> 4 CO2 + coproporphyrinogen III(4-) | cytosol | 4.1.1.37 | NP_010332.3 | -
Coproporphyrinogen:oxygen oxidoreductase(decarboxylating) (1.3.3.3) | coproporphyrinogen III(4-) + 2 H+ + dioxygen -> 2 CO2 + 2 H2O + protoporphyrinogen(2-) | cytosol | 1.3.3.3 | NP_010329.1 | -
L-glutamate:tRNA(Glu) ligase (AMP-forming) (6.1.1.17|6.1.1.24) | ATP(4-) + L-glutamate + tRNA(Glu) -> AMP(2-) + Glu-tRNA(Glu) + diphosphate(3-) | cytosol | 6.1.1.17, 6.1.1.24 | NP_011269.2 | -

Genes: NP_009772.1, NP_010329.1, NP_010930.1, NP_010076.1, NP_010332.3, NP_011475.1, NP_014921.1, NP_014819.3, NP_011269.2